One subsystem of blankName (saracardoso/Metabolic_Models), a genome-scale metabolic model of Homo sapiens: 63 reactions and 99 genes.

1. MAR06632, EC 1.1.1.300
   NADP+ + retinol → H+ + NADPH + retinal  (endoplasmic reticulum)
   Genes: RDH11 or DHRS9 or RDH8 or RDH10 or RDH12 or DHRS3
   KEGG R08379; MetaNetX MNXR103440

2. MAR06647, EC 1.2.1.36
   H2O + NAD+ + retinal → 2 H+ + NADH + retinoate  (endoplasmic reticulum)
   Genes: ALDH1A2 or ALDH1A1
   Rhea 16178, 16177; KEGG R02123; MetaNetX MNXR103412

3. MAR06658, EC 1.14.14.1
   H+ + NADPH + O2 + retinoate → 18-hydroxy-all-trans-retinoate + H2O + NADP+  (endoplasmic reticulum)
   Genes: CYP3A43 or CYP2D6 or CYP3A5 or CYP2C18 or CYP2E1 or CYP2J2 or CYP19A1 or CYP1B1 or CYP2C9 or CYP2C8 or CYP1A1 or CYP1A2 or CYP4B1 or CYP2U1 or CYP3A4 or CYP3A7 or CYP2C19 or CYP2S1 or CYP4F11 or CYP4Z1 or CYP4F12 or CYP4X1 or CYP4F8 or CYP2B6 or CYP2F1 or CYP2A13 or CYP2A7 or CYP2A6
   Evidence: PMID 12091498, 10823918
   KEGG R08390; MetaNetX MNXR103585

4. MAR06701, EC 1.14.-.-
   H+ + NADPH + O2 + retinoate → 4-hydroxy-all-trans-retinoate + H2O + NADP+  (endoplasmic reticulum)
   Genes: CYP26A1
   KEGG R08392

5. MAR06703, EC 1.14.-.-
   4-hydroxy-all-trans-retinoate + H+ + NADPH + O2 → 4-oxo-all-trans-retinoate + 2 H2O + NADP+  (endoplasmic reticulum)
   Genes: CYP26B1

6. MAR08713, EC 2.4.1.17
   retinoate + UDP-glucuronate → retinoyl-glucuronide + UDP  (endoplasmic reticulum)
   Genes: UGT1A1 or UGT1A8 or UGT1A10
   KEGG R02902; MetaNetX MNXR105100

7. MAR06649, EC 1.14.14.1
   H+ + NADPH + O2 + retinal → 4-OH-retinal + H2O + NADP+  (endoplasmic reticulum)
   Genes: CYP1A2
   Evidence: PMID 9647871
   MetaNetX MNXR103570

8. MAR06650
   retinal → 9-cis-retinal  (endoplasmic reticulum)
   Genes: RBP2 or RBP1
   Evidence: PMID 9647871
   MetaNetX MNXR103423

9. MAR06652, EC 1.2.1.36
   9-cis-retinal + H2O + NAD+ ⇌ 9-cis-retinoate + 2 H+ + NADH  (endoplasmic reticulum)
   Genes: ALDH1A2 or ALDH1A1
   Evidence: PMID 11007799, 11279029, 10559215
   Rhea 42087, 42084; MetaNetX MNXR103565

10. MAR06660
   9-cis-retinoate → retinoate  (endoplasmic reticulum)
   Evidence: PMID 9647871
   MetaNetX MNXR103714 Closed in the default model.

11. MAR06665, EC 1.14.-.-
   9-cis-retinoate + NADPH + O2 → 4-oxo-9-cis-retinoate + H+ + H2O + NADP+  (endoplasmic reticulum)
   Genes: CYP26B1
   Evidence: PMID 12091498, 10823918
   MetaNetX MNXR103583

12. MAR06669, EC 2.4.1.17
   4-oxo-9-cis-retinoate + UDP-glucuronate → 4-oxo-9-cis-retinoyl-beta-glucuronide + UDP  (endoplasmic reticulum)
   Genes: UGT2B10 or UGT2A3 or UGT2B28 or UGT3A1 or UGT2B4 or UGT1A6 or UGT3A2 or UGT2B7 or UGT2A1 or UGT2B15 or UGT2B17 or UGT2B11 or UGT1A5 or UGT1A9 or UGT1A1 or UGT1A8 or UGT1A10 or UGT1A3 or UGT1A7 or UGT1A4
   Evidence: PMID 8295481
   MetaNetX MNXR103628

13. MAR06654, EC 1.14.14.1
   9-cis-retinal + H+ + NADPH + O2 → 4-OH-9-cis-retinal + H2O + NADP+  (endoplasmic reticulum)
   Genes: CYP1A2
   Evidence: PMID 9647871
   MetaNetX MNXR103568

14. MAR06656, EC 1.14.14.1
   4-OH-9-cis-retinal + H+ + NADPH + O2 → 4-oxo-9-cis-retinal + 2 H2O + NADP+  (endoplasmic reticulum)
   Genes: CYP1A2

15. MAR06673
   13-cis-retinal ⇌ retinal  (endoplasmic reticulum)
   Evidence: PMID 9647871
   MetaNetX MNXR103713

16. MAR06633, EC 1.1.1.1, 1.1.1.105
   NAD+ + retinol → H+ + NADH + retinal  (endoplasmic reticulum)
   Genes: HSD17B6 or RDH5 or ADHFE1 or SDR16C5 or ADH6 or ADH1A or ADH7 or ADH1B or ADH5 or ADH4 or ADH1C
   KEGG R02124; MetaNetX MNXR103439 Closed in the default model.

17. MAR06636, EC 3.1.1.1, 3.1.1.3
   H2O + retinyl-ester → H+ + retinol + fatty acid pool  (cytosol)
   Genes: PNPLA4 or LIPE or PNPLA3 or LIPG or AADAC or DAGLA or RBP4 or CES5A or DAGLB or LIPC or CEL or CES3 or CES2 or PNLIP or PNPLA2 or LIPF or PNLIPRP1 or CES1 or PNLIPRP3 or PNLIPRP2 Closed in the default model.

18. MAR06630, EC 1.1.1.300
   NADP+ + retinol → H+ + NADPH + retinal  (cytosol)
   Genes: RDH11 or DHRS9 or RDH8 or RDH10 or RDH12 or DHRS3
   KEGG R08379; MetaNetX MNXR103440 Closed in the default model.

19. MAR06646, EC 1.2.1.36
   H2O + NAD+ + retinal → 2 H+ + NADH + retinoate  (cytosol)
   Genes: ALDH1A2 or ALDH1A1
   Rhea 16178, 16177; KEGG R02123; MetaNetX MNXR103412 Closed in the default model.

20. MAR06657, EC 1.14.14.1
   H+ + NADPH + O2 + retinoate → 18-hydroxy-all-trans-retinoate + H2O + NADP+  (cytosol)
   Genes: CYP3A43 or CYP2D6 or CYP3A5 or CYP2C18 or CYP2E1 or CYP2J2 or CYP19A1 or CYP1B1 or CYP2C9 or CYP2C8 or CYP1A1 or CYP1A2 or CYP4B1 or CYP2U1 or CYP3A4 or CYP3A7 or CYP2C19 or CYP2S1 or CYP4F11 or CYP4Z1 or CYP4F12 or CYP4X1 or CYP4F8 or CYP2B6 or CYP2F1 or CYP2A13 or CYP2A7 or CYP2A6
   Evidence: PMID 12091498, 10823918
   KEGG R08390; MetaNetX MNXR103585

21. MAR06700, EC 1.14.-.-
   H+ + NADPH + O2 + retinoate → 4-hydroxy-all-trans-retinoate + H2O + NADP+  (cytosol)
   Genes: CYP26A1
   KEGG R08392

22. MAR06702, EC 1.14.-.-
   4-hydroxy-all-trans-retinoate + H+ + NADPH + O2 → 4-oxo-all-trans-retinoate + 2 H2O + NADP+  (cytosol)
   Genes: CYP26B1

23. MAR08698
   2 H+ + NADPH + retinoate → H2O + NADP+ + retinal  (cytosol)
   MetaNetX MNXR103413 Closed in the default model.

24. MAR06648, EC 1.14.14.1
   H+ + NADPH + O2 + retinal → 4-OH-retinal + H2O + NADP+  (cytosol)
   Genes: CYP1A2
   Evidence: PMID 9647871
   MetaNetX MNXR103569

25. MAR06651
   retinal → 11-cis-retinal  (cytosol)
   Genes: RBP2 or RBP1
   KEGG R02126; MetaNetX MNXR103422 Closed in the default model.

26. MAR06638, EC 1.1.1.105
   11-cis-retinal + H+ + NADH → 11-cis-retinol + NAD+  (cytosol)
   Genes: HSD17B6 or RDH5 or RDH16 or RLBP1 or DHRS4 or SDR16C5 or DHRS4L2 or RBP3
   Rhea 42063, 42060; KEGG R03048; MetaNetX MNXR107910 Closed in the default model.

27. MAR08711
   11-cis-retinol ⇌ retinol  (cytosol)
   KEGG R02369; MetaNetX MNXR104002

28. MAR06631, EC 1.1.1.1, 1.1.1.105
   NAD+ + retinol → H+ + NADH + retinal  (cytosol)
   Genes: HSD17B6 or RDH5 or ADHFE1 or SDR16C5 or ADH6 or ADH1A or ADH7 or ADH1B or ADH5 or ADH4 or ADH1C
   KEGG R02124; MetaNetX MNXR103439 Closed in the default model.

29. MAR06690
   APE + H+ + H2O ⇌ PE-LD pool + retinal  (cytosol)

30. MAR06691
   A2PE-H2 + H2O ⇌ APE + H+ + retinal  (cytosol)

31. MAR08702
   9-cis-retinal ⇌ retinal  (cytosol)
   MetaNetX MNXR103423

32. MAR06634, EC 1.14.-.-
   NADPH + O2 + retinol → 4-oxoretinol + H+ + H2O + NADP+  (cytosol)
   Genes: CYP26A1

33. MAR06641, EC 1.14.-.-
   H+ + NADPH + O2 + retinol → 4-hydroxyvitamin A1 + H2O + NADP+  (cytosol)
   Genes: CYP26B1
   Evidence: PMID 9581846
   MetaNetX MNXR103582

34. MAR06643
   retinol → 9-cis-retinol  (cytosol)
   Genes: RBP2 or RBP1

35. MAR06645
   retinol → 13-cis-retinol  (cytosol)
   Genes: RBP2 or RBP1 Closed in the default model.

36. MAR08709, EC 1.1.1.105
   11-cis-retinal + H+ + NADPH → 11-cis-retinol + NADP+  (cytosol)
   Genes: HSD17B6 or RDH5 or RDH16 or RLBP1 or DHRS4 or SDR16C5 or DHRS4L2 or RBP3
   Rhea 54915, 54912; KEGG R08380; MetaNetX MNXR96890 Closed in the default model.

37. MAR08700
   H+ + NADPH + O2 + retinoate → 4-hydroxyretinoic acid + H2O + NADP+  (cytosol)
   Genes: CYP2J2 or CYP2C9 or CYP2C8
   KEGG R08392; MetaNetX MNXR103421 Closed in the default model.

38. MAR06637, EC 3.1.1.64
   H2O + retinyl-ester → 11-cis-retinol + H+ + fatty acid pool  (cytosol)
   Genes: RPE65
   KEGG R08388; MetaNetX MNXR111933 Closed in the default model.

39. MAR06642, EC 1.14.-.-
   H+ + NADPH + O2 + retinol → 4-hydroxyvitamin A1 + H2O + NADP+  (endoplasmic reticulum)
   Genes: CYP26B1
   Evidence: PMID 9581846
   MetaNetX MNXR103582

40. MAR06644, EC 1.1.1.105
   9-cis-retinal + H+ + NADH → 9-cis-retinol + NAD+  (cytosol)
   Genes: HSD17B6 or RDH5 or RDH16 or RLBP1 or DHRS4 or SDR16C5 or DHRS4L2 or RBP3
   Rhea 42055, 42052; KEGG R08382 Closed in the default model.

41. MAR06653, EC 1.14.14.1
   9-cis-retinal + H+ + NADPH + O2 → 4-OH-9-cis-retinal + H2O + NADP+  (cytosol)
   Genes: CYP1A2
   Evidence: PMID 9647871
   MetaNetX MNXR103567

42. MAR06655, EC 1.14.14.1
   4-OH-9-cis-retinal + H+ + NADPH + O2 → 4-oxo-9-cis-retinal + 2 H2O + NADP+  (cytosol)
   Genes: CYP1A2

43. MAR06659
   9-cis-retinoate → retinoate  (cytosol)
   Evidence: PMID 9647871
   MetaNetX MNXR103714 Closed in the default model.

44. MAR06664, EC 1.14.-.-
   9-cis-retinoate + NADPH + O2 → 4-oxo-9-cis-retinoate + H+ + H2O + NADP+  (cytosol)
   Genes: CYP26B1
   Evidence: PMID 12091498, 10823918
   MetaNetX MNXR103583

45. MAR06668, EC 2.4.1.17
   4-oxo-9-cis-retinoate + UDP-glucuronate ⇌ 4-oxo-9-cis-retinoyl-beta-glucuronide + UDP  (cytosol)
   Genes: UGT2B10 or UGT2A3 or UGT2B28 or UGT3A1 or UGT2B4 or UGT1A6 or UGT3A2 or UGT2B7 or UGT2A1 or UGT2B15 or UGT2B17 or UGT2B11 or UGT1A5 or UGT1A9 or UGT1A1 or UGT1A8 or UGT1A10 or UGT1A3 or UGT1A7 or UGT1A4
   Evidence: PMID 8295481

46. MAR06672
   13-cis-retinal → retinal  (cytosol)
   Evidence: PMID 9647871
   MetaNetX MNXR103713 Closed in the default model.

47. MAR06674, EC 1.2.1.36
   13-cis-retinal + H2O + NAD+ → 2 H+ + NADH + retinoate  (endoplasmic reticulum)
   Genes: ALDH1A2 or ALDH1A1
   Evidence: PMID 10559215
   MetaNetX MNXR103783 Closed in the default model.

48. MAR06675, EC 1.2.1.36
   13-cis-retinal + H2O + NAD+ → 13-cis-retinoate + 2 H+ + NADH  (cytosol)
   Genes: ALDH1A2 or ALDH1A1
   Evidence: PMID 10559215, 11007799
   MetaNetX MNXR103414 Closed in the default model.

49. MAR06661
   13-cis-retinoate → retinoate  (cytosol)
   Genes: GSTM1
   Evidence: PMID 9647871 Closed in the default model.

50. MAR06679, EC 2.4.1.17
   13-cis-retinoate + UDP-glucuronate → 13-cis-retinoyl-glucuronide + UDP  (cytosol)
   Genes: UGT2B10 or UGT2A3 or UGT2B28 or UGT3A1 or UGT2B4 or UGT1A6 or UGT3A2 or UGT2B7 or UGT2A1 or UGT2B15 or UGT2B17 or UGT2B11 or UGT1A5 or UGT1A9 or UGT1A1 or UGT1A8 or UGT1A10 or UGT1A3 or UGT1A7 or UGT1A4
   Evidence: PMID 10702251

51. MAR06687, EC 1.14.-.-
   13-cis-retinoate + H+ + NADPH + O2 → 5,8-epoxy-13-cis-retinoate + H2O + NADP+  (cytosol)
   Genes: CYP26B1
   Evidence: PMID 11221542
   MetaNetX MNXR103639

52. MAR08699
   13-cis-retinal + H2O + NADP+ ⇌ 13-cis-retinoate + 2 H+ + NADPH  (cytosol)
   MetaNetX MNXR103415

53. MAR06676, EC 1.2.1.36
   13-cis-retinal + H2O + NAD+ ⇌ 13-cis-retinoate + 2 H+ + NADH  (endoplasmic reticulum)
   Genes: ALDH1A2 or ALDH1A1
   Evidence: PMID 10559215, 11007799
   MetaNetX MNXR103414

54. MAR06662
   13-cis-retinoate → retinoate  (endoplasmic reticulum)
   Evidence: PMID 9647871
   MetaNetX MNXR103424 Closed in the default model.

55. MAR06680, EC 2.4.1.17
   13-cis-retinoate + UDP-glucuronate → 13-cis-retinoyl-beta-D-glucuronide + UDP  (endoplasmic reticulum)
   Genes: UGT2B10 or UGT2A3 or UGT2B28 or UGT3A1 or UGT2B4 or UGT1A6 or UGT3A2 or UGT2B7 or UGT2A1 or UGT2B15 or UGT2B17 or UGT2B11 or UGT1A5 or UGT1A9 or UGT1A1 or UGT1A8 or UGT1A10 or UGT1A3 or UGT1A7 or UGT1A4
   Evidence: PMID 10702251

56. MAR06682, EC 1.14.-.-
   13-cis-retinoate + H+ + NADPH + O2 → 4-oxo-13-cis-retinoate + H2O + NADP+  (endoplasmic reticulum)
   Genes: CYP26B1
   Evidence: PMID 12091498, 10823918
   MetaNetX MNXR103584

57. MAR08717, EC 2.4.1.17
   13-cis-retinoate + UDP-glucuronate → 13-cis-retinoyl-glucuronide + UDP  (endoplasmic reticulum)
   Genes: UGT1A1 or UGT1A8 or UGT1A10
   MetaNetX MNXR105101 Closed in the default model.

58. MAR06677, EC 1.14.-.-
   13-cis-retinal + H+ + NADPH + O2 → 4-OH-13-cis-retinal + H2O + NADP+  (cytosol)
   Genes: CYP26A1
   Evidence: PMID 9647871
   MetaNetX MNXR103566

59. MAR06678, EC 1.14.-.-
   13-cis-retinal + H+ + NADPH + O2 → 4-OH-13-cis-retinal + H2O + NADP+  (endoplasmic reticulum)
   Genes: CYP26A1
   Evidence: PMID 9647871
   MetaNetX MNXR103566

60. MAR06692
   A2PE-H2 + FAD ⇌ A2PE + FADH2  (cytosol)

61. MAR06693
   A2PE + H2O ⇌ H+ + N-retinylidene-N-retinylethanolamine + phosphatidate-LD-PE pool  (cytosol)

62. MAR08697, EC 3.1.6.14
   beta-carotene + O2 → 2 retinal  (cytosol)
   Genes: BCO1
   KEGG R00032; MetaNetX MNXR96222

63. MAR08710, EC 1.1.1.315
   13-cis-retinal + H+ + NADH → 13-cis-retinol + NAD+  (cytosol)
   Genes: RDH5
   Rhea 42059, 42056; MetaNetX MNXR103443 Closed in the default model.

Subsystem: Retinol metabolism